iTSA525 (Wheaties91/ctherm_tsacch_coculture): Pyruvate Metabolism
Organism: an organism or community that the file does not name
18 reactions and 13 genes.

- ATP + Acetate ⇌ ADP + Acetyl phosphate in the cytoplasm. acetatekinase (EC 2.7.2.1), encoded by acetate_kinase.
- Acetyl-CoA + Phosphate ⇌ CoA + Acetyl phosphate in the cytoplasm. phosphotransacetylase (EC 2.3.1.8), encoded by phosphate_acetyltransferase.
- CoA + ATP + Acetate → Acetyl-CoA + Diphosphate + AMP in the cytoplasm. acetyl-CoAsynthetase (EC 6.2.1.1), encoded by AMP__dependent_synthetase_and_ligase.
- NADH + H+ + Acetyl-CoA ⇌ NAD+ + CoA + Acetaldehyde in the cytoplasm. acetaldehyde dehydrogenase (acetylating), NAD (EC 1.2.1.10), encoded by iron__containing_alcohol_dehydrogenase_0416.
- NADPH + H+ + Acetyl-CoA ⇌ NADP+ + CoA + Acetaldehyde in the cytoplasm. acetaldehyde dehydrogenase (acetylating), NADP (EC 1.2.1.10), encoded by iron__containing_alcohol_dehydrogenase_0416.
- NAD+ + L-Malate → NADH + Pyruvate + CO2 in the cytoplasm. malic enzyme (NAD) (EC 1.1.1.38, 1.1.1.39), encoded by malic_protein_NAD__binding_protein_0488 or malic_protein_NAD__binding_protein_0975 or D__3__phosphoglycerate_dehydrogenase.
- CoA + Pyruvate → Acetyl-CoA + Formate in the cytoplasm. pyruvate formatelyase (EC 2.3.1.54), encoded by formate_acetyltransferase.
- NAD+ + Formate → NADH + CO2 in the cytoplasm. formatedehydrogenase (EC 1.2.1.2), encoded by Respiratory__chain_NADH_dehydrogenase_domain_51_kDa_subunit.
- CoA + Pyruvate + ferredoxin (oxidized) 2[4Fe-4S] → H+ + Acetyl-CoA + CO2 + ferredoxin (reduced) 2[4Fe-4S] in the cytoplasm. pyruvate synthase, encoded by pyruvate_flavodoxin/ferredoxin_oxidoreductase_domain_protein.
- 2-Oxobutanoate + CoA + ferredoxin (oxidized) 2[4Fe-4S] ⇌ H+ + CO2 + Propanoyl-CoA + ferredoxin (reduced) 2[4Fe-4S] in the cytoplasm. pyruvatesynthase, encoded by pyruvate_ferredoxin/flavodoxin_oxidoreductase.
- Phosphate + Propanoyl-CoA → CoA + Propanoyl phosphate in the cytoplasm. Phosphateacetyltransferase (EC 2.3.1.8), encoded by phosphate_acetyltransferase.
- ADP + Propanoyl phosphate ⇌ ATP + Propionate (n-C3:0) in the cytoplasm. Propionatekinase (EC 2.7.2.15), encoded by acetate_kinase.
- ATP + Phosphate + Pyruvate → H+ + Diphosphate + Phosphoenolpyruvate + AMP in the cytoplasm. Pyruvate phosphatedikinase (EC 2.7.9.1), encoded by pyruvate,_phosphate_dikinase.
- CO2 + ADP + Phosphoenolpyruvate ⇌ Oxaloacetate + ATP in the cytoplasm. Phosphoenolpyruvate carboxykinase (EC 4.1.1.49), encoded by malic_protein_NAD__binding_protein_0488 or malic_protein_NAD__binding_protein_0975.
- H+ + Oxaloacetate → Pyruvate + CO2 in the cytoplasm. oxaloacetate decarboxylase (EC 1.1.1.38), encoded by malic_protein_NAD__binding_protein_0488 or malic_protein_NAD__binding_protein_0975.
- Dihydroxyacetone phosphate → Phosphate + Methylglyoxal in the cytoplasm. methylglyoxal synthase (EC 4.2.3.3), encoded by Methylglyoxal_synthase.
- 2-Oxobutanoate + CoA → Propanoyl-CoA + Formate in the cytoplasm. 2-Oxobutanoateformatelyase (EC 2.3.1.54), encoded by formate_acetyltransferase.
- 2 H+ + L-Lactate + NADH → l-fuculose 1-phosphate + NAD+ + H2O in the cytoplasm. lactaldehyde dehydrogenase (EC 1.2.1.22), no gene assigned.